Methionine Metabolism in an organism or community that the file does not name
Subsystem of iRM588 (SophiaSantos/DesignOptimizationMicrobialCommunities), a genome-scale metabolic model of an organism or community that the file does not name. It holds 5 reactions.
The model file names no subsystems; reactions are grouped by the subsystem or pathway that their identifiers have in BiGG, VMH, KEGG or MetaCyc, so a group may be only a fragment of its pathway.

1. S-adenosylhomocysteine nucleosidase, EC 3.2.2.9
   h2o + ahcys => ade + rhcys  (cytosol)

2. Cystathionine beta synthase, EC 4.2.1.22
   ser-L + hcys-L => cysth-L + h2o  (cytosol)

3. Cystathionine b-lyase, EC 4.4.1.8
   cysth-L + h2o => pyr + nh4 + hcys-L  (cytosol)

4. Methionine synthase, EC 2.1.1.13
   hcys-L + 5mthf => h + thf + met-L  (cytosol)

5. Methionine adenosyltransferase, EC 2.5.1.6
   atp + h2o + met-L => amet + ppi + pi  (cytosol)